# Biosynthesis of nucleotide sugars - Streptococcus suis JS14 (serotype 14)
KEGG pathway sui01250
Organism: Streptococcus suis JS14 (serotype 14) (Prokaryotes > Bacteria > Bacilli > Streptococcus)
Genes are placed on KEGG's reference pathway by orthology. The organism may not use every step.
Class: Pathway map

[UDP-MurNAc biosynthesis, Fru-6P => UDP-MurNAc (module M00995, complete in this genome)]
Step 1: D-Fructose 6-phosphate => D-Glucosamine 6-phosphate. L-Glutamine + D-Fructose 6-phosphate <=> L-Glutamate + D-Glucosamine 6-phosphate (R00768, EC 2.6.1.16). Catalysed by glutamine---fructose-6-phosphate transaminase (isomerizing): SSUJS14_0512.
Step 2: D-Glucosamine 6-phosphate => alpha-D-Glucosamine 1-phosphate. alpha-D-Glucosamine 1-phosphate <=> D-Glucosamine 6-phosphate (R02060, EC 5.4.2.10). Catalysed by phosphoglucosamine mutase: glmM (SSUJS14_1440).
Step 3: alpha-D-Glucosamine 1-phosphate => N-Acetyl-alpha-D-glucosamine 1-phosphate. Acetyl-CoA + alpha-D-Glucosamine 1-phosphate <=> CoA + N-Acetyl-alpha-D-glucosamine 1-phosphate (R05332, EC 2.3.1.157). Catalysed by bifunctional UDP-N-acetylglucosamine pyrophosphorylase / glucosamine-1-phosphate N-acetyltransferase: glmU (SSUJS14_1551).
Step 4: N-Acetyl-alpha-D-glucosamine 1-phosphate => UDP-N-acetyl-alpha-D-glucosamine. UTP + N-Acetyl-alpha-D-glucosamine 1-phosphate <=> Diphosphate + UDP-N-acetyl-alpha-D-glucosamine (R00416, EC 2.7.7.23). Catalysed by bifunctional UDP-N-acetylglucosamine pyrophosphorylase / glucosamine-1-phosphate N-acetyltransferase: glmU.
Step 5: UDP-N-acetyl-alpha-D-glucosamine => UDP-N-acetyl-3-(1-carboxyvinyl)-D-glucosamine. Phosphoenolpyruvate + UDP-N-acetyl-alpha-D-glucosamine <=> UDP-N-acetyl-3-(1-carboxyvinyl)-D-glucosamine + Orthophosphate (R00660, EC 2.5.1.7). Catalysed by UDP-N-acetylglucosamine 1-carboxyvinyltransferase: SSUJS14_1138, murZ (SSUJS14_1589).
Step 6: UDP-N-acetyl-3-(1-carboxyvinyl)-D-glucosamine => UDP-N-acetylmuramate. UDP-N-acetylmuramate + NAD+ <=> UDP-N-acetyl-3-(1-carboxyvinyl)-D-glucosamine + NADH + H+ (R03191, EC 1.3.1.98). Catalysed by UDP-N-acetylmuramate dehydrogenase: murB (SSUJS14_0886). Alternatively: UDP-N-acetylmuramate + NADP+ <=> UDP-N-acetyl-3-(1-carboxyvinyl)-D-glucosamine + NADPH + H+ (R03192, EC 1.3.1.98). Catalysed by UDP-N-acetylmuramate dehydrogenase: murB.

[dTDP-L-Rha biosynthesis, Glc-1P => dTDP-L-Rha (module M00793, complete in this genome)]
Step 1: D-Glucose 1-phosphate => dTDP-glucose. dTTP + D-Glucose 1-phosphate <=> Diphosphate + dTDP-glucose (R02328, EC 2.7.7.24). Catalysed by glucose-1-phosphate thymidylyltransferase: SSUJS14_1263.
Step 2: dTDP-glucose => dTDP-4-oxo-6-deoxy-D-glucose. dTDP-glucose <=> dTDP-4-oxo-6-deoxy-D-glucose + H2O (R06513, EC 4.2.1.46). Catalysed by dTDP-glucose 4,6-dehydratase: SSUJS14_1260.
Step 3: dTDP-4-oxo-6-deoxy-D-glucose <=> dTDP-4-dehydro-beta-L-rhamnose (R06514, EC 5.1.3.13). Catalysed by dTDP-4-dehydrorhamnose 3,5-epimerase: SSUJS14_1262.
Step 4: dTDP-4-dehydro-beta-L-rhamnose => dTDP-L-rhamnose. dTDP-L-rhamnose + NADP+ <=> dTDP-4-dehydro-beta-L-rhamnose + NADPH + H+ (R02777, EC 1.1.1.133). Catalysed by dTDP-4-dehydrorhamnose reductase: SSUJS14_1259.

[UDP-Glc biosynthesis, Glc => UDP-Glc (module M00549, complete in this genome)]
Step 1: alpha-D-Glucose => alpha-D-Glucose 6-phosphate. ATP + alpha-D-Glucose <=> ADP + alpha-D-Glucose 6-phosphate (R01786, EC 2.7.1.2). Catalysed by glucokinase: SSUJS14_0914.
Step 2: alpha-D-Glucose 6-phosphate => D-Glucose 1-phosphate. D-Glucose 1-phosphate <=> alpha-D-Glucose 6-phosphate (R00959, EC 5.4.2.2). Catalysed by phosphoglucomutase: SSUJS14_0775.
Step 3: D-Glucose 1-phosphate => UDP-glucose. UTP + D-Glucose 1-phosphate <=> Diphosphate + UDP-glucose (R00289, EC 2.7.7.9). Catalysed by UTP--glucose-1-phosphate uridylyltransferase: SSUJS14_1998.

[CMP-Neu5Ac biosynthesis, bacteria, UDP-GlcNAc => CMP-Neu5Ac (module M00922, complete in this genome)]
Step 1: UDP-N-acetyl-alpha-D-glucosamine => N-Acetyl-D-mannosamine. UDP-N-acetyl-alpha-D-glucosamine + H2O <=> N-Acetyl-D-mannosamine + UDP (R00414, EC 3.2.1.183). Catalysed by UDP-N-acetylglucosamine 2-epimerase (hydrolysing): SSUJS14_0543.
Step 2: N-Acetyl-D-mannosamine => N-Acetylneuraminate. N-Acetylneuraminate + Orthophosphate <=> N-Acetyl-D-mannosamine + Phosphoenolpyruvate + H2O (R01804, EC 2.5.1.56). Catalysed by N-acetylneuraminate synthase: SSUJS14_0542.
Step 3: N-Acetylneuraminate <=> CMP-N-acetylneuraminate. CTP + N-Acetylneuraminate <=> Diphosphate + CMP-N-acetylneuraminate (R01117, EC 2.7.7.43). Catalysed by N-acylneuraminate cytidylyltransferase: neuA (SSUJS14_0545).

[UDP-Gal biosynthesis, Gal => UDP-Gal (module M00554, complete in this genome)]
Step 1: alpha-D-Galactose => alpha-D-Galactose 1-phosphate. ATP + alpha-D-Galactose <=> ADP + alpha-D-Galactose 1-phosphate (R01092, EC 2.7.1.6). Catalysed by galactokinase: SSUJS14_0339.
Step 2: alpha-D-Galactose 1-phosphate => UDP-alpha-D-galactose. UDP-glucose + alpha-D-Galactose 1-phosphate <=> D-Glucose 1-phosphate + UDP-alpha-D-galactose (R00955, EC 2.7.7.12). Catalysed by UDPglucose--hexose-1-phosphate uridylyltransferase: SSUJS14_0340.

[UDP-Galf biosynthesis, UDP-Glc => UDP-Galf (module M01004, complete in this genome)]
Step 1: UDP-glucose <=> UDP-alpha-D-galactose (R00291, EC 5.1.3.2). Catalysed by UDP-glucose 4-epimerase: SSUJS14_1406.
Step 2: UDP-alpha-D-galactose <=> UDP-alpha-D-galactofuranose (R00505, EC 5.4.99.9). Catalysed by UDP-galactopyranose mutase: SSUJS14_0698.

[Further reactions]
* N-Acetyl-D-mannosamine 6-phosphate => N-Acetylneuraminate 9-phosphate. N-Acetylneuraminate 9-phosphate + Orthophosphate <=> N-Acetyl-D-mannosamine 6-phosphate + Phosphoenolpyruvate + H2O (R04435, EC 2.5.1.56). Catalysed by N-acetylneuraminate synthase: SSUJS14_0542.
* D-Fructose 6-phosphate <=> D-Mannose 6-phosphate. D-Mannose 6-phosphate <=> D-Fructose 6-phosphate (R00772, EC 5.3.1.8). Catalysed by mannose-6-phosphate isomerase: SSUJS14_1576.
* D-Glucose 1-phosphate => ADP-glucose. ATP + D-Glucose 1-phosphate <=> Diphosphate + ADP-glucose (R00948, EC 2.7.7.27). Catalysed by glucose-1-phosphate adenylyltransferase: SSUJS14_0997, SSUJS14_0998.
* alpha-D-Glucose 6-phosphate <=> D-Fructose 6-phosphate (R13199, EC 5.3.1.9). Catalysed by glucose-6-phosphate isomerase: pgi (SSUJS14_2006).
* UDP-L-arabinose <=> UDP-L-arabinofuranose (R09009, EC 5.4.99.9). Catalysed by UDP-galactopyranose mutase: SSUJS14_0698.
* D-Fructose => D-Fructose 6-phosphate. ATP + D-Fructose <=> ADP + D-Fructose 6-phosphate (R00760, EC 2.7.1.4). Catalysed by fructokinase: SSUJS14_1778.

[Modules complete in this genome]
* UDP-Glc biosynthesis, Glc => UDP-Glc (M00549)
* UDP-Gal biosynthesis, Gal => UDP-Gal (M00554)
* dTDP-L-Rha biosynthesis, Glc-1P => dTDP-L-Rha (M00793)
* CMP-Neu5Ac biosynthesis, bacteria, UDP-GlcNAc => CMP-Neu5Ac (M00922)
* UDP-GlcNAc biosynthesis, prokaryotes, Fru-6P => UDP-GlcNAc (M00909)
* UDP-MurNAc biosynthesis, Fru-6P => UDP-MurNAc (M00995)
* UDP-Galf biosynthesis, UDP-Glc => UDP-Galf (M01004)
